ModelinRefCondition_2mecdp (SystemsBioinformatics/cbmpy): Methionine Metabolism
Organism: an organism or community that the file does not name
5 reactions.
The model file names no subsystems; reactions are grouped by the subsystem or pathway that their identifiers have in BiGG, VMH, KEGG or MetaCyc, so a group may be only a fragment of its pathway.

1. homoserine O-trans-acetylase (HSERTA), EC 2.3.1.31
   Acetyl-CoA + L-Homoserine -> CoA + O Acetyl L homoserine  (cytosol)

2. adenosylhomocysteinase (AHCi), EC 3.3.1.1
   H2O + S-Adenosyl-L-homocysteine -> Adenosine + L-Homocysteine  (cytosol)

3. methionine synthase irreversible (METS), EC 2.1.1.13
   L-Homocysteine + 5-Methyltetrahydrofolate -> H+ + 5,6,7,8-Tetrahydrofolate + L-Methionine  (cytosol)

4. methionine adenosyltransferase (METAT), EC 2.5.1.6
   ATP + H2O + L-Methionine -> Diphosphate + Phosphate + S-Adenosyl-L-methionine  (cytosol)

5. cystathionine b-lyase (CYSTL), EC 4.4.1.8
   H2O + L-Cystathionine -> Pyruvate + L-Homocysteine + Ammonium  (cytosol)